Gut microbiome atlas model msp_0377: Histidine metabolism
Organism: Bacteroides barnesiae (metagenomic species pangenome msp_0377)
9 reactions.
The model file names no subsystems; reactions are grouped by the subsystem or pathway that their identifiers have in BiGG, VMH, KEGG or MetaCyc, so a group may be only a fragment of its pathway.

1. 1-(5-Phospho-D-ribosyl)-ATP:pyrophosphate phosphoribosyl-transferase (rxn00789), EC 2.4.2.17
   ATP + PRPP => PPi + Phosphoribosyl-ATP  (cytosol)

2. Phosphoribosyl-ATP pyrophosphohydrolase (rxn02834), EC 3.6.1.31
   H2O + Phosphoribosyl-ATP => PPi + Phosphoribosyl-AMP  (cytosol)

3. 1-(5-phospho-D-ribosyl)-AMP 1,6-hydrolase (rxn02835), EC 3.5.4.19
   H2O + Phosphoribosyl-AMP <=> phosphoribosylformiminoaicar-phosphate  (cytosol)

4. N-(5'-Phospho-D-ribosylformimino)-5-amino-1- (rxn03175), EC 5.3.1.16
   phosphoribosylformiminoaicar-phosphate <=> phosphoribulosylformimino-AICAR-phosphate  (cytosol)

5. Imidazole-glycerol-3-phosphate synthase (rxn03135), EC 2.4.2.-, 4.1.3.-, 4.3.2.10
   L-Glutamine + phosphoribulosylformimino-AICAR-phosphate => L-Glutamate + H+ + D-erythro-imidazol-glycerol-phosphate + AICAR  (cytosol)

6. N-Formimino-L-glutamate formiminohydrolase (rxn01639), EC 3.5.3.8
   L-Glutamate + Formamide => H2O + N-Formimino-L-glutamate  (cytosol)

7. 5-Amino-2-oxopentanoate:2-oxoglutarate aminotransferase (rxn02320), EC 2.6.1.9
   2-Oxoglutarate + L-histidinol-phosphate <=> L-Glutamate + imidazole acetol-phosphate  (cytosol)

8. D-erythro-1-(Imidazol-4-yl)glycerol 3-phosphate hydro-lyase (rxn02473), EC 4.2.1.19
   D-erythro-imidazol-glycerol-phosphate => H2O + imidazole acetol-phosphate  (cytosol)

9. L-Histidinol-phosphate phosphohydrolase (rxn02160), EC 3.1.3.15
   H2O + L-histidinol-phosphate => Phosphate + H+ + L-Histidinol  (cytosol)